UTI89 (PaulineGHG/aucomana), a genome-scale metabolic model of an organism or community that the file does not name: subsystems with one or two reactions (part 4 of 7)

L-glutamate biosynthesis II
1. NADP-specific glutamate dehydrogenase (GLUTAMATE-DEHYDROGENASE-NADP+-RXN)
   NAD(P)+ + H2O + L-glutamate ⇌ NAD(P)H + 2-oxoglutarate + ammonium + H+  (cytosol)
   Genes: (UTI89_C1957) or (UTI89_C0015)

L-glutamate degradation X
1. NADP-specific glutamate dehydrogenase (GLUTAMATE-DEHYDROGENASE-NADP+-RXN)
   NAD(P)+ + H2O + L-glutamate ⇌ NAD(P)H + 2-oxoglutarate + ammonium + H+  (cytosol)
   Genes: (UTI89_C1957) or (UTI89_C0015)

ethene biosynthesis IV (engineered)
1. putative glutamate dehydrogenase (GLUTAMATE-DEHYDROGENASE-RXN)
   L-glutamate + NAD+ + H2O ⇌ 2-oxoglutarate + ammonium + NADH + H+  (cytosol)
   Genes: UTI89_C0015

L-glutamate degradation I
1. putative glutamate dehydrogenase (GLUTAMATE-DEHYDROGENASE-RXN)
   L-glutamate + NAD+ + H2O ⇌ 2-oxoglutarate + ammonium + NADH + H+  (cytosol)
   Genes: UTI89_C0015

L-glutamine degradation II
1. hypothetical oxidoreductase YeiT (GLUTAMATESYN-RXN)
   H+ + L-glutamine + 2-oxoglutarate + NADPH → NADP+ + 2 L-glutamate  (cytosol)
   Genes: (UTI89_C3649) or (UTI89_C3650) or (UTI89_C2419) or (UTI89_C3271) or (UTI89_C2794)

L-asparagine biosynthesis III (tRNA-dependent)
1. hypothetical oxidoreductase YeiT (GLUTAMIN-RXN)
   L-glutamine + H2O → L-glutamate + ammonium  (cytosol)
   Genes: (UTI89_C3650) or (UTI89_C2296) or (UTI89_C3649) or (UTI89_C1743) or (UTI89_C0516) or (UTI89_C0036) or (UTI89_C3149) or (UTI89_C0668) or (UTI89_C0037) or (UTI89_C2298) or (UTI89_C2825) or (UTI89_C2419) or (UTI89_C3271) or (UTI89_C2794)

glutaminyl-tRNAgln biosynthesis via transamidation
1. hypothetical oxidoreductase YeiT (GLUTAMIN-RXN)
   L-glutamine + H2O → L-glutamate + ammonium  (cytosol)
   Genes: (UTI89_C3650) or (UTI89_C2296) or (UTI89_C3649) or (UTI89_C1743) or (UTI89_C0516) or (UTI89_C0036) or (UTI89_C3149) or (UTI89_C0668) or (UTI89_C0037) or (UTI89_C2298) or (UTI89_C2825) or (UTI89_C2419) or (UTI89_C3271) or (UTI89_C2794)

L-glutamate biosynthesis I
1. hypothetical oxidoreductase YeiT (GLUTAMIN-RXN)
   L-glutamine + H2O → L-glutamate + ammonium  (cytosol)
   Genes: (UTI89_C3650) or (UTI89_C2296) or (UTI89_C3649) or (UTI89_C1743) or (UTI89_C0516) or (UTI89_C0036) or (UTI89_C3149) or (UTI89_C0668) or (UTI89_C0037) or (UTI89_C2298) or (UTI89_C2825) or (UTI89_C2419) or (UTI89_C3271) or (UTI89_C2794)
2. hypothetical oxidoreductase YeiT (GLUTDEHYD-RXN)
   NADP+ + L-glutamate + H2O ⇌ H+ + ammonium + 2-oxoglutarate + NADPH  (cytosol)
   Genes: (UTI89_C3649) or (UTI89_C3650) or (UTI89_C1957) or (UTI89_C0015) or (UTI89_C2419) or (UTI89_C3271) or (UTI89_C2794)

L-glutamine degradation I
1. hypothetical oxidoreductase YeiT (GLUTAMIN-RXN)
   L-glutamine + H2O → L-glutamate + ammonium  (cytosol)
   Genes: (UTI89_C3650) or (UTI89_C2296) or (UTI89_C3649) or (UTI89_C1743) or (UTI89_C0516) or (UTI89_C0036) or (UTI89_C3149) or (UTI89_C0668) or (UTI89_C0037) or (UTI89_C2298) or (UTI89_C2825) or (UTI89_C2419) or (UTI89_C3271) or (UTI89_C2794)

ammonia assimilation cycle I
1. glutamine synthetase (GLUTAMINESYN-RXN)
   ammonium + L-glutamate + ATP → H+ + L-glutamine + ADP + phosphate  (cytosol)
   Genes: UTI89_C4459

ammonia assimilation cycle II
1. glutamine synthetase (GLUTAMINESYN-RXN)
   ammonium + L-glutamate + ATP → H+ + L-glutamine + ADP + phosphate  (cytosol)
   Genes: UTI89_C4459

L-glutamine biosynthesis I
1. glutamine synthetase (GLUTAMINESYN-RXN)
   ammonium + L-glutamate + ATP → H+ + L-glutamine + ADP + phosphate  (cytosol)
   Genes: UTI89_C4459

glutathione-peroxide redox reactions
1. vitamin B12 transport (GLUTATHIONE-PEROXIDASE-RXN)
   2 glutathione + hydrogen peroxide → glutathione disulfide + 2 H2O  (cytosol)
   Genes: UTI89_C1903
2. glutathione reductase (GLUTATHIONE-REDUCT-NADPH-RXN)
   glutathione disulfide + NADPH + H+ → 2 glutathione + NADP+  (cytosol)
   Genes: UTI89_C4019

glutathione biosynthesis
1. gamma-glutamate-cysteine ligase (GLUTCYSLIG-RXN)
   L-glutamate + ATP + L-cysteine → γ-L-glutamyl-L-cysteine + ADP + phosphate + H+  (cytosol)
   Genes: (UTI89_C0581) or (UTI89_C3050)
2. glutathione synthetase (GLUTATHIONE-SYN-RXN)
   ATP + glycine + γ-L-glutamyl-L-cysteine → glutathione + ADP + phosphate + H+  (cytosol)
   Genes: UTI89_C3336

ergothioneine biosynthesis I (bacteria)
1. gamma-glutamate-cysteine ligase (GLUTCYSLIG-RXN)
   L-glutamate + ATP + L-cysteine → γ-L-glutamyl-L-cysteine + ADP + phosphate + H+  (cytosol)
   Genes: (UTI89_C0581) or (UTI89_C3050)

homoglutathione biosynthesis
1. gamma-glutamate-cysteine ligase (GLUTCYSLIG-RXN)
   L-glutamate + ATP + L-cysteine → γ-L-glutamyl-L-cysteine + ADP + phosphate + H+  (cytosol)
   Genes: (UTI89_C0581) or (UTI89_C3050)

L-glutamate degradation IX (via 4-aminobutanoate)
1. glutamate decarboxylase alpha (GLUTDECARBOX-RXN)
   H+ + L-glutamate → CO2 + 4-aminobutanoate  (cytosol)
   Genes: UTI89_C1707 and UTI89_C4049

L-glutamate biosynthesis III
1. hypothetical oxidoreductase YeiT (GLUTDEHYD-RXN)
   NADP+ + L-glutamate + H2O ⇌ H+ + ammonium + 2-oxoglutarate + NADPH  (cytosol)
   Genes: (UTI89_C3649) or (UTI89_C3650) or (UTI89_C1957) or (UTI89_C0015) or (UTI89_C2419) or (UTI89_C3271) or (UTI89_C2794)

glycerol degradation II
1. glycerol dehydrogenase CgrD (GLYCDEH-RXN)
   glycerol + NAD+ ⇌ H+ + dihydroxyacetone + NADH  (cytosol)
   Genes: UTI89_C4536 and UTI89_C5025
2. putative DHA kinase PgdK (GLYCERONE-KINASE-RXN)
   dihydroxyacetone + ATP → H+ + glycerone phosphate + ADP  (cytosol)
   Genes: (UTI89_C5023) or (UTI89_C5024)

glycerol degradation I
1. glycerol kinase (GLYCEROL-KIN-RXN)
   glycerol + ATP ⇌ H+ + sn-glycerol 3-phosphate + ADP  (cytosol)
   Genes: UTI89_C4510
2. anaerobic glycerol-3-phosphate dehydrogenase (RXN-15745)
   an electron-transfer quinone + sn-glycerol 3-phosphate → an electron-transfer quinol + glycerone phosphate  (cytosol)
   Genes: (UTI89_C2522) or (UTI89_C3926) or (UTI89_C2521) or (UTI89_C2523)

ethylene glycol degradation
1. lactaldehyde reductase (GLYCOLALDREDUCT-RXN)
   ethylene glycol + NAD+ ⇌ glycolaldehyde + NADH + H+  (cytosol)
   Genes: UTI89_C3170 and UTI89_C0680
2. glycolaldehyde:NAD+ oxidoreductase (GLYCOLALD-DEHYDROG-RXN)
   glycolaldehyde + H2O + NAD+ → glycolate + NADH + 2 H+  (cytosol)
   Genes: UTI89_C1637

glycolate and glyoxylate degradation III
1. glycolate oxidase subunit D (GLYCOLATEDEHYDRO-RXN)
   an oxidized unknown electron carrier + glycolate → a reduced unknown two electron carrier + glyoxylate  (cytosol)
   Genes: UTI89_C3394

glycolate and glyoxylate degradation II
1. glycolate oxidase subunit D (GLYCOLATEDEHYDRO-RXN)
   an oxidized unknown electron carrier + glycolate → a reduced unknown two electron carrier + glyoxylate  (cytosol)
   Genes: UTI89_C3394
2. malate synthase G (MALSYN-RXN)
   glyoxylate + acetyl-CoA + H2O → H+ + (S)-malate + CoA  (cytosol)
   Genes: (UTI89_C4573) or (UTI89_C3392)

glycerophosphodiester degradation
1. glycerophosphodiester phosphodiesterase, periplasmic (GLYCPDIESTER-RXN)
   a glycerophosphodiester + H2O → an alcohol + sn-glycerol 3-phosphate + H+  (cytosol)
   Genes: (UTI89_C3956) or (UTI89_C2519)
2. anaerobic glycerol-3-phosphate dehydrogenase (RXN-15745)
   an electron-transfer quinone + sn-glycerol 3-phosphate → an electron-transfer quinol + glycerone phosphate  (cytosol)
   Genes: (UTI89_C2522) or (UTI89_C3926) or (UTI89_C2521) or (UTI89_C2523)

glycine betaine degradation II (mammalian)
1. serine hydroxymethyltransferase (GLYOHMETRANS-RXN)
   L-serine + a tetrahydrofolate ⇌ a 5,10-methylenetetrahydrofolate + glycine + H2O  (cytosol)
   Genes: UTI89_C2870

glycine biosynthesis I
1. serine hydroxymethyltransferase (GLYOHMETRANS-RXN)
   L-serine + a tetrahydrofolate ⇌ a 5,10-methylenetetrahydrofolate + glycine + H2O  (cytosol)
   Genes: UTI89_C2870

methylglyoxal degradation I
1. putative lactoylglutathione lyase (GLYOXI-RXN)
   (R)-S-lactoylglutathione ⇌ glutathione + methylglyoxal  (cytosol)
   Genes: (UTI89_C1842) or (UTI89_C0202)
2. probable hydroxyacylglutathione hydrolase (GLYOXII-RXN)
   (R)-S-lactoylglutathione + H2O → H+ + glutathione + (R)-lactate  (cytosol)
   Genes: (UTI89_C0231) or (UTI89_C0999)

geranyl diphosphate biosynthesis
1. Dimethylallyl-diphosphate:isopentenyl-diphosphate (GPPSYN-RXN)
   prenyl diphosphate + isopentenyl diphosphate → geranyl diphosphate + diphosphate  (cytosol)
   Genes: UTI89_C0444

linalool biosynthesis I
1. Dimethylallyl-diphosphate:isopentenyl-diphosphate (GPPSYN-RXN)
   prenyl diphosphate + isopentenyl diphosphate → geranyl diphosphate + diphosphate  (cytosol)
   Genes: UTI89_C0444

viridicatumtoxin biosynthesis
1. Dimethylallyl-diphosphate:isopentenyl-diphosphate (GPPSYN-RXN)
   prenyl diphosphate + isopentenyl diphosphate → geranyl diphosphate + diphosphate  (cytosol)
   Genes: UTI89_C0444

ipsdienol biosynthesis
1. Dimethylallyl-diphosphate:isopentenyl-diphosphate (GPPSYN-RXN)
   prenyl diphosphate + isopentenyl diphosphate → geranyl diphosphate + diphosphate  (cytosol)
   Genes: UTI89_C0444

(3R)-linalool biosynthesis
1. Dimethylallyl-diphosphate:isopentenyl-diphosphate (GPPSYN-RXN)
   prenyl diphosphate + isopentenyl diphosphate → geranyl diphosphate + diphosphate  (cytosol)
   Genes: UTI89_C0444

(3S)-linalool biosynthesis
1. Dimethylallyl-diphosphate:isopentenyl-diphosphate (GPPSYN-RXN)
   prenyl diphosphate + isopentenyl diphosphate → geranyl diphosphate + diphosphate  (cytosol)
   Genes: UTI89_C0444

mono-trans, poly-cis decaprenyl phosphate biosynthesis
1. isopentenyl-diphosphate delta-isomerase (IPPISOM-RXN)
   isopentenyl diphosphate ⇌ prenyl diphosphate  (cytosol)
   Genes: UTI89_C3274
2. Dimethylallyl-diphosphate:isopentenyl-diphosphate (GPPSYN-RXN)
   prenyl diphosphate + isopentenyl diphosphate → geranyl diphosphate + diphosphate  (cytosol)
   Genes: UTI89_C0444

glutathionylspermidine biosynthesis
1. glutathionylspermidine synthase (GSPSYN-RXN)
   spermidine + glutathione + ATP → H+ + glutathionylspermidine + ADP + phosphate  (cytosol)
   Genes: (UTI89_C4786) or (UTI89_C3410)

6-hydroxymethyl-dihydropterin diphosphate biosynthesis IV (Plasmodium)
1. FolE subunit of GTP cyclohydrolase I (GTP-CYCLOHYDRO-I-RXN)
   GTP + H2O → H+ + formate + 7,8-dihydroneopterin 3'-triphosphate  (cytosol)
   Genes: (UTI89_C3164) or (UTI89_C2427)
2. 2-amino-4-hydroxy-6- hydroxymethyldihydropteridine pyrophosphokinase (H2PTERIDINEPYROPHOSPHOKIN-RXN)
   ATP + 6-(hydroxymethyl)-7,8-dihydropterin → H+ + (7,8-dihydropterin-6-yl)methyl diphosphate + AMP  (cytosol)
   Genes: UTI89_C0156

preQ0 biosynthesis
1. FolE subunit of GTP cyclohydrolase I (GTP-CYCLOHYDRO-I-RXN)
   GTP + H2O → H+ + formate + 7,8-dihydroneopterin 3'-triphosphate  (cytosol)
   Genes: (UTI89_C3164) or (UTI89_C2427)

tetrahydromonapterin biosynthesis
1. FolE subunit of GTP cyclohydrolase I (GTP-CYCLOHYDRO-I-RXN)
   GTP + H2O → H+ + formate + 7,8-dihydroneopterin 3'-triphosphate  (cytosol)
   Genes: (UTI89_C3164) or (UTI89_C2427)
2. D-erythro-7,8-dihydroneopterin triphosphate epimerase (H2NTPEPIM-RXN)
   7,8-dihydroneopterin 3'-triphosphate ⇌ 7,8-dihydromonapterin triphosphate  (cytosol)
   Genes: UTI89_C2587

L-arginine degradation X (arginine monooxygenase pathway)
1. 4-Guanidinobutanamide amidohydrolase (GUANIDINOBUTANAMIDE-NH3-RXN)
   4-guanidinobutyramide + H2O → ammonium + 4-guanidinobutanoate  (cytosol)
   Genes: (UTI89_C0629) or (UTI89_C4786)

guanine and guanosine salvage III
1. inosine-guanosine kinase (GUANOSINEKIN-RXN)
   guanosine + ATP → H+ + GMP + ADP  (cytosol)
   Genes: UTI89_C0505

guanine and guanosine salvage
1. purine nucleoside phosphorylase (RXN0-5199)
   guanosine + phosphate ⇌ guanine + α-D-ribose-1-phosphate  (cytosol)
   Genes: UTI89_C5155
2. xanthine-guanine phosphoribosyltransferase (GUANPRIBOSYLTRAN-RXN)
   guanine + 5-phospho-α-D-ribose 1-diphosphate → GMP + diphosphate  (cytosol)
   Genes: (UTI89_C0278) or (UTI89_C0138)

guanine and guanosine salvage II
1. guanosine hydrolase (RXN0-366)
   guanosine + H2O → guanine + D-ribofuranose  (cytosol)
   Genes: (UTI89_C0032) or (UTI89_C2436)
2. xanthine-guanine phosphoribosyltransferase (GUANPRIBOSYLTRAN-RXN)
   guanine + 5-phospho-α-D-ribose 1-diphosphate → GMP + diphosphate  (cytosol)
   Genes: (UTI89_C0278) or (UTI89_C0138)

6-hydroxymethyl-dihydropterin diphosphate biosynthesis II (Methanocaldococcus)
1. dihydroneopterin aldolase (H2NEOPTERINALDOL-RXN)
   D-erythro-7,8-dihydroneopterin → 6-(hydroxymethyl)-7,8-dihydropterin + glycolaldehyde  (cytosol)
   Genes: (UTI89_C2587) or (UTI89_C3494)
2. 2-amino-4-hydroxy-6- hydroxymethyldihydropteridine pyrophosphokinase (H2PTERIDINEPYROPHOSPHOKIN-RXN)
   ATP + 6-(hydroxymethyl)-7,8-dihydropterin → H+ + (7,8-dihydropterin-6-yl)methyl diphosphate + AMP  (cytosol)
   Genes: UTI89_C0156

tetrahydromethanopterin biosynthesis
1. dihydroneopterin aldolase (H2NEOPTERINALDOL-RXN)
   D-erythro-7,8-dihydroneopterin → 6-(hydroxymethyl)-7,8-dihydropterin + glycolaldehyde  (cytosol)
   Genes: (UTI89_C2587) or (UTI89_C3494)
2. 2-amino-4-hydroxy-6- hydroxymethyldihydropteridine pyrophosphokinase (RXN-15733)
   6-[1-hydroxyethyl]-7-methyl-7,8-dihydropterin + ATP → [1-(2-amino-7-methyl-4-oxo-7,8-dihydro-3H-pteridin-6-yl)]ethyl diphosphate + AMP + H+  (cytosol)
   Genes: UTI89_C0156

6-hydroxymethyl-dihydropterin diphosphate biosynthesis V (Pyrococcus)
1. 2-amino-4-hydroxy-6- hydroxymethyldihydropteridine pyrophosphokinase (H2PTERIDINEPYROPHOSPHOKIN-RXN)
   ATP + 6-(hydroxymethyl)-7,8-dihydropterin → H+ + (7,8-dihydropterin-6-yl)methyl diphosphate + AMP  (cytosol)
   Genes: UTI89_C0156

heme a biosynthesis
1. heme o biosynthesis (HEMEOSYN-RXN)
   protoheme + (2E,6E)-farnesyl diphosphate + H2O → ferroheme o + diphosphate  (cytosol)
   Genes: UTI89_C0451

acyl carrier protein activation
1. holo-[acyl-carrier protein] synthase (HOLO-ACP-SYNTH-RXN)
   all apo-acyl carrier proteins + CoA → adenosine 3',5'-bisphosphate + all holo-acyl carrier proteins + H+  (cytosol)
   Genes: (UTI89_C2884) or (UTI89_C3991) or (UTI89_C2223 and UTI89_C3991) or (UTI89_C0583)

L-methionine biosynthesis III
1. 5-methyltetrahydropteroyltriglutamate-- homocysteine methyltransferase (HOMOCYSMET-RXN)
   5-methyltetrahydropteroyl tri-L-glutamate + L-homocysteine → tetrahydropteroyl tri-L-glutamate + L-methionine  (cytosol)
   Genes: (UTI89_C4577) or (UTI89_C4393)
2. regulator for metE and MetH (HOMOCYSMETB12-RXN)
   L-homocysteine + a 5-methyltetrahydrofolate → L-methionine + a tetrahydrofolate  (cytosol)
   Genes: (UTI89_C4392) or (UTI89_C4577)

S-adenosyl-L-methionine cycle II
1. 5-methyltetrahydropteroyltriglutamate-- homocysteine methyltransferase (HOMOCYSMET-RXN)
   5-methyltetrahydropteroyl tri-L-glutamate + L-homocysteine → tetrahydropteroyl tri-L-glutamate + L-methionine  (cytosol)
   Genes: (UTI89_C4577) or (UTI89_C4393)
2. S-adenosylmethionine synthetase (S-ADENMETSYN-RXN)
   ATP + H2O + L-methionine → S-adenosyl-L-methionine + phosphate + diphosphate  (cytosol)
   Genes: UTI89_C3331

L-methionine salvage from L-homocysteine
1. regulator for metE and MetH (HOMOCYSMETB12-RXN)
   L-homocysteine + a 5-methyltetrahydrofolate → L-methionine + a tetrahydrofolate  (cytosol)
   Genes: (UTI89_C4392) or (UTI89_C4577)

L-homocysteine biosynthesis
1. polysialic acid capsule synthesis protein KpsF (HOMOSERINE-O-ACETYLTRANSFERASE-RXN)
   L-homoserine + acetyl-CoA ⇌ O-acetyl-L-homoserine + CoA  (cytosol)
   Genes: UTI89_C3362

L-threonine biosynthesis
1. homoserine kinase (HOMOSERKIN-RXN)
   L-homoserine + ATP → H+ + O-phospho-L-homoserine + ADP  (cytosol)
   Genes: (UTI89_C4446) or (UTI89_C0003)
2. threonine synthase (THRESYN-RXN)
   H2O + O-phospho-L-homoserine → L-threonine + phosphate  (cytosol)
   Genes: UTI89_C0004

hydrogen production VIII
1. electron transport protein HydN (HYDROG-RXN)
   H2 + 2 an oxidized ferredoxin [iron-sulfur] cluster ⇌ 2 a reduced ferredoxin [iron-sulfur] cluster + 2 H+  (cytosol)
   Genes: (UTI89_C3419) or (UTI89_C3087) or (UTI89_C3084) or (UTI89_C3082) or (UTI89_C3083) or (UTI89_C3416) or (UTI89_C1040) or (UTI89_C3075) or (UTI89_C1041)

L-glutamate degradation VII (to butanoate)
1. electron transport protein HydN (HYDROG-RXN)
   H2 + 2 an oxidized ferredoxin [iron-sulfur] cluster ⇌ 2 a reduced ferredoxin [iron-sulfur] cluster + 2 H+  (cytosol)
   Genes: (UTI89_C3419) or (UTI89_C3087) or (UTI89_C3084) or (UTI89_C3082) or (UTI89_C3083) or (UTI89_C3416) or (UTI89_C1040) or (UTI89_C3075) or (UTI89_C1041)
2. putative electron transport protein YccM (PYRUFLAVREDUCT-RXN)
   2 an oxidized ferredoxin [iron-sulfur] cluster + pyruvate + CoA ⇌ acetyl-CoA + CO2 + 2 a reduced ferredoxin [iron-sulfur] cluster + H+  (cytosol)
   Genes: UTI89_C1055

hydrogen production III
1. electron transport protein HydN (HYDROG-RXN)
   H2 + 2 an oxidized ferredoxin [iron-sulfur] cluster ⇌ 2 a reduced ferredoxin [iron-sulfur] cluster + 2 H+  (cytosol)
   Genes: (UTI89_C3419) or (UTI89_C3087) or (UTI89_C3084) or (UTI89_C3082) or (UTI89_C3083) or (UTI89_C3416) or (UTI89_C1040) or (UTI89_C3075) or (UTI89_C1041)

4-hydroxymandelate degradation
1. hydroxymandelate racemase (HYDROXY-MANDELATE-RACEMASE-RXN)
   (R)-4-hydroxymandelate → (S)-4-hydroxymandelate  (cytosol)
   Genes: (UTI89_C4552 and UTI89_C1768) or (UTI89_C2529)

L-serine biosynthesis II
1. D-Glycerate:NADP+ 2-oxidoreductase (HYDROXYPYRUVATE-REDUCTASE-RXN)
   D-glycerate + NAD(P)+ ⇌ hydroxypyruvate + NAD(P)H + H+  (cytosol)
   Genes: UTI89_C3974 and UTI89_C4093 and UTI89_C3212

salicylate biosynthesis I
1. menaquinone-specific isochorismate synthase (ISOCHORSYN-RXN)
   chorismate ⇌ isochorismate  (cytosol)
   Genes: (UTI89_C0595) or (UTI89_C2549)

Kdo transfer to lipid IVA II
1. 3-deoxy-D-manno-octulosonic acid transferase (KDOTRANS-RXN)
   CMP-3-deoxy-β-D-manno-octulosonate + lipid IVA (E. coli) → α-Kdo-(2→6)-lipid IVA (E. coli) + CMP + H+  (cytosol)
   Genes: UTI89_C4176

Kdo transfer to lipid IVA I
1. 3-deoxy-D-manno-octulosonic acid transferase (KDOTRANS-RXN)
   CMP-3-deoxy-β-D-manno-octulosonate + lipid IVA (E. coli) → α-Kdo-(2→6)-lipid IVA (E. coli) + CMP + H+  (cytosol)
   Genes: UTI89_C4176

D-glucosaminate degradation
1. 2-keto-3-deoxygluconate 6-phosphate aldolase (KDPGALDOL-RXN)
   2-dehydro-3-deoxy-D-gluconate 6-phosphate → pyruvate + D-glyceraldehyde 3-phosphate  (cytosol)
   Genes: (UTI89_C2053) or (UTI89_C4415 and UTI89_C4244)
2. of N,N'-diacetylchitobiose PTS permease (previously designated CelABC, the Cellobiose/Arbutin/Salicin PTS permease) (RXN-14729)
   an [HPr protein]-Nπ-phospho-L-histidine [cytosol] + 2-amino-2-deoxy-D-gluconate [extracellular] → 2-amino-2-deoxy-D-gluconate 6-phosphate [cytosol] + an [HPr]-L-histidine [cytosol]
   Genes: (UTI89_C3077) or (UTI89_C3971) or (UTI89_C3215 and UTI89_C1809) or (UTI89_C2014) or (UTI89_C1931) or (UTI89_C3065) or (UTI89_C1930) or (UTI89_C2751) or (UTI89_C4544) or (UTI89_C4795) or (UTI89_C4794) or (UTI89_C3066) or (UTI89_C3640) or (UTI89_C3565) or (UTI89_C2367) or (UTI89_C4399 and UTI89_C1228) or (UTI89_C3562) or (UTI89_C4137) or (UTI89_C4538) or (UTI89_C3320) or (UTI89_C1755) or (UTI89_C2444) or (UTI89_C3571) or (UTI89_C1929) or (UTI89_C4273) or (UTI89_C1756) or (UTI89_C0370) or (UTI89_C2366) or (UTI89_C0674) or (UTI89_C3569) or (UTI89_C3570) or (UTI89_C4844) or (UTI89_C2719) or (UTI89_C2442 and UTI89_C4205) or (UTI89_C4586) or (UTI89_C2761) or (UTI89_C4206 and UTI89_C4540) or (UTI89_C2718) or (UTI89_C4587) or (UTI89_C2749) or (UTI89_C4207) or (UTI89_C1754) or (UTI89_C2750) or (UTI89_C4002) or (UTI89_C4001) or (UTI89_C4539) or (UTI89_C4000) or (UTI89_C2715) or (UTI89_C3970) or (UTI89_C2365) or (UTI89_C3064) or (UTI89_C2017) or (UTI89_C0142) or (UTI89_C3321) or (UTI89_C2015) or (UTI89_C5022)

Entner-Doudoroff shunt
1. phosphogluconate dehydratase (PGLUCONDEHYDRAT-RXN)
   D-gluconate 6-phosphate → H2O + 2-dehydro-3-deoxy-D-gluconate 6-phosphate  (cytosol)
   Genes: UTI89_C2054
2. 2-keto-3-deoxygluconate 6-phosphate aldolase (KDPGALDOL-RXN)
   2-dehydro-3-deoxy-D-gluconate 6-phosphate → pyruvate + D-glyceraldehyde 3-phosphate  (cytosol)
   Genes: (UTI89_C2053) or (UTI89_C4415 and UTI89_C4244)

2-deoxy-D-glucose 6-phosphate degradation
1. RXN-18513
   2-deoxy-D-glucono-1,5-lactone + H2O → 2-deoxy-D-gluconate + H+  (cytosol)
2. 2-deoxy-D-gluconate 3-dehydrogenase (KDUD-RXN)
   2-deoxy-D-gluconate + NAD+ → 3-dehydro-2-deoxy-D-gluconate + NADH + H+  (cytosol)
   Genes: UTI89_C3245

lactose degradation II
1. beta-galactosidase (KETOLACTOSE-RXN)
   3'-ketolactose + H2O → 3-keto-β-D-galactose + D-glucopyranose  (cytosol)
   Genes: (UTI89_C3516) or (UTI89_C0371) or (UTI89_C3517)

UDP-N-acetyl-D-galactosamine biosynthesis III
1. glucose-6-phosphate isomerase (PGLUCISOM-RXN)
   D-glucopyranose 6-phosphate ⇌ β-D-fructofuranose 6-phosphate  (cytosol)
   Genes: UTI89_C4593
2. L-glutamine:D-fructose-6-phosphate aminotransferase (L-GLN-FRUCT-6-P-AMINOTRANS-RXN)
   β-D-fructofuranose 6-phosphate + L-glutamine ⇌ L-glutamate + D-glucosamine 6-phosphate  (cytosol)
   Genes: UTI89_C4281

methylglyoxal degradation V
1. aldehyde dehydrogenase A (LACTALDDEHYDROG-RXN)
   (S)-lactaldehyde + H2O + NAD+ → (S)-lactate + NADH + 2 H+  (cytosol)
   Genes: (UTI89_C1637) or (UTI89_C4129)
2. L-lactate dehydrogenase (L-LACTATE-DEHYDROGENASE-CYTOCHROME-RXN)
   2 an oxidized c-type cytochrome + (S)-lactate → 2 a reduced c-type cytochrome + pyruvate + 2 H+  (cytosol)
   Genes: UTI89_C4909 and UTI89_C4146

pyruvate fermentation to propanoate II (acrylate pathway)
1. putative propionate CoA-transferase (LACCOA-RXN)
   propanoyl-CoA + (R)-lactate ⇌ propanoate + (R)-lactoyl-CoA  (cytosol)
   Genes: (UTI89_C4623) or (UTI89_C1886)
2. putative propionate CoA-transferase (PROPIONATE-COA-TRANSFERASE-RXN)
   acetyl-CoA + propanoate ⇌ acetate + propanoyl-CoA  (cytosol)
   Genes: (UTI89_C4623) or (UTI89_C1886)

L-lactaldehyde degradation (aerobic)
1. aldehyde dehydrogenase A (LACTALDDEHYDROG-RXN)
   (S)-lactaldehyde + H2O + NAD+ → (S)-lactate + NADH + 2 H+  (cytosol)
   Genes: (UTI89_C1637) or (UTI89_C4129)

L-rhamnose degradation II
1. aldehyde dehydrogenase A (LACTALDDEHYDROG-RXN)
   (S)-lactaldehyde + H2O + NAD+ → (S)-lactate + NADH + 2 H+  (cytosol)
   Genes: (UTI89_C1637) or (UTI89_C4129)

L-lactaldehyde degradation (anaerobic)
1. lactaldehyde reductase (LACTALDREDUCT-RXN)
   (S)-propane-1,2-diol + NAD+ ⇌ H+ + (S)-lactaldehyde + NADH  (cytosol)
   Genes: UTI89_C3170 and UTI89_C0680

(Kdo)2-lipid A biosynthesis I
1. lauroyl acyltransferase (LAUROYLACYLTRAN-RXN)
   a dodecanoyl-[acp] + α-Kdo-(2->4)-α-Kdo-(2->6)-lipid IVA (E. coli) → α-Kdo-(2->4)-α-Kdo-(2->6)-(lauroyl)-lipid IVA (E. coli) + a soluble [acyl-carrier protein]  (cytosol)
   Genes: UTI89_C1178
2. myristoyl acyltransferase; (KDO)2-(lauroyl)-lipid IVA acyltransferase (MYRISTOYLACYLTRAN-RXN)
   a myristoyl-[acp] + α-Kdo-(2->4)-α-Kdo-(2->6)-(lauroyl)-lipid IVA (E. coli) → α-D-Kdo-(2→4)-α-D-Kdo-(2→6)-lipid A (E. coli) + a soluble [acyl-carrier protein]  (cytosol)
   Genes: UTI89_C2059

hydrogen sulfide biosynthesis II (mammalian)
1. L-Cysteine L-homocysteine-lyase (deaminating) (LCYSDESULF-RXN)
   L-cysteine + H2O → pyruvate + hydrogen sulfide + ammonium  (cytosol)
   Genes: (UTI89_C1099 and UTI89_C1810 and UTI89_C3214 and UTI89_C4977) or (UTI89_C4261)

N-end rule pathway I (prokaryotic)
1. leucyl, phenylalanyl-tRNA-protein transferase (LEUCYLTRANSFERASE-RXN)
   an L-leucyl-[tRNALeu] + an N-terminal L-lysyl-[protein] → a [protein] N-terminal L-leucyl-L-lysine + H+ + a tRNALeu  (cytosol)
   Genes: UTI89_C0900
2. leucyl, phenylalanyl-tRNA-protein transferase (RXN-17846)
   an L-leucyl-[tRNALeu] + an N-terminal arginyl-[protein] → a [protein] N-terminal L-leucyl-L-arginine + a tRNALeu + H+  (cytosol)
   Genes: UTI89_C0900

aminopropylcadaverine biosynthesis
1. lysine decarboxylase, constitutive (LYSDECARBOX-RXN)
   L-lysine + H+ → cadaverine + CO2  (cytosol)
   Genes: (UTI89_C4728) or (UTI89_C0201)

desferrioxamine E biosynthesis
1. lysine decarboxylase, constitutive (LYSDECARBOX-RXN)
   L-lysine + H+ → cadaverine + CO2  (cytosol)
   Genes: (UTI89_C4728) or (UTI89_C0201)

lupanine biosynthesis
1. lysine decarboxylase, constitutive (LYSDECARBOX-RXN)
   L-lysine + H+ → cadaverine + CO2  (cytosol)
   Genes: (UTI89_C4728) or (UTI89_C0201)

bisucaberin biosynthesis
1. lysine decarboxylase, constitutive (LYSDECARBOX-RXN)
   L-lysine + H+ → cadaverine + CO2  (cytosol)
   Genes: (UTI89_C4728) or (UTI89_C0201)

desferrioxamine B biosynthesis
1. lysine decarboxylase, constitutive (LYSDECARBOX-RXN)
   L-lysine + H+ → cadaverine + CO2  (cytosol)
   Genes: (UTI89_C4728) or (UTI89_C0201)

PWY0-1601
1. lysine decarboxylase, constitutive (LYSDECARBOX-RXN)
   L-lysine + H+ → cadaverine + CO2  (cytosol)
   Genes: (UTI89_C4728) or (UTI89_C0201)

fatty acid biosynthesis initiation I
1. acetyl-CoA carboxylase, carboxytransferase component, alpha subunit (RXN0-5055)
   acetyl-CoA + a [carboxyl-carrier protein dimer]-N6-carboxybiotinyl-L-lysine → malonyl-CoA + a [biotin carboxyl-carrier-protein dimer]-N6-biotinyl-L-lysine  (cytosol)
   Genes: (UTI89_C0200) or (UTI89_C2604) or (UTI89_C2601) or (UTI89_C3689)
2. putative transacylase (MALONYL-COA-ACP-TRANSACYL-RXN)
   malonyl-CoA + a soluble [acyl-carrier protein] → CoA + a malonyl-[acp]  (cytosol)
   Genes: UTI89_C2217 and UTI89_C1217

mupirocin biosynthesis
1. putative transacylase (MALONYL-COA-ACP-TRANSACYL-RXN)
   malonyl-CoA + a soluble [acyl-carrier protein] → CoA + a malonyl-[acp]  (cytosol)
   Genes: UTI89_C2217 and UTI89_C1217

fatty acid biosynthesis (plant mitochondria)
1. putative transacylase (MALONYL-COA-ACP-TRANSACYL-RXN)
   malonyl-CoA + a soluble [acyl-carrier protein] → CoA + a malonyl-[acp]  (cytosol)
   Genes: UTI89_C2217 and UTI89_C1217

L-arabinose degradation IV
1. malate synthase G (MALSYN-RXN)
   glyoxylate + acetyl-CoA + H2O → H+ + (S)-malate + CoA  (cytosol)
   Genes: (UTI89_C4573) or (UTI89_C3392)

crotonyl-CoA/ethylmalonyl-CoA/hydroxybutyryl-CoA cycle (engineered)
1. malate synthase G (MALSYN-RXN)
   glyoxylate + acetyl-CoA + H2O → H+ + (S)-malate + CoA  (cytosol)
   Genes: (UTI89_C4573) or (UTI89_C3392)
2. putative conserved protein (METHYLMALONYL-COA-MUT-RXN)
   (R)-methylmalonyl-CoA ⇌ succinyl-CoA  (cytosol)
   Genes: UTI89_C3303

D-xylose degradation IV
1. malate synthase G (MALSYN-RXN)
   glyoxylate + acetyl-CoA + H2O → H+ + (S)-malate + CoA  (cytosol)
   Genes: (UTI89_C4573) or (UTI89_C3392)

mandelate degradation I
1. hypothetical protein YfaW (MANDELATE-RACEMASE-RXN)
   (R)-mandelate → (S)-mandelate  (cytosol)
   Genes: (UTI89_C4552 and UTI89_C1768) or (UTI89_C2529)

mannitol degradation I
1. mannitol-1-phosphate 5-dehydrogenase (MANNPDEHYDROG-RXN)
   D-mannitol 1-phosphate + NAD+ ⇌ H+ + β-D-fructofuranose 6-phosphate + NADH  (cytosol)
   Genes: UTI89_C4138

1,5-anhydrofructose degradation
1. mannose-6-phosphate isomerase (MANNPISOM-RXN)
   D-mannopyranose 6-phosphate ⇌ β-D-fructofuranose 6-phosphate  (cytosol)
   Genes: UTI89_C1801
2. glucose-6-phosphate isomerase (PGLUCISOM-RXN)
   D-glucopyranose 6-phosphate ⇌ β-D-fructofuranose 6-phosphate  (cytosol)
   Genes: UTI89_C4593

beta-1,4-D-mannosyl-N-acetyl-D-glucosamine degradation
1. phosphomannomutase (PHOSMANMUT-RXN)
   α-D-mannose 1-phosphate ⇌ D-mannopyranose 6-phosphate  (cytosol)
   Genes: (UTI89_C2321) or (UTI89_C3608) or (UTI89_C0825)
2. mannose-6-phosphate isomerase (MANNPISOM-RXN)
   D-mannopyranose 6-phosphate ⇌ β-D-fructofuranose 6-phosphate  (cytosol)
   Genes: UTI89_C1801

D-mannose degradation I
1. of N,N'-diacetylchitobiose PTS permease (previously designated CelABC, the Cellobiose/Arbutin/Salicin PTS permease) (TRANS-RXN-165)
   D-Mannose [extracellular] + an [HPr protein]-Nπ-phospho-L-histidine [cytosol] → D-mannopyranose 6-phosphate [cytosol] + an [HPr]-L-histidine [cytosol]
   Genes: (UTI89_C3215 and UTI89_C1809) or (UTI89_C4399 and UTI89_C1228) or (UTI89_C3569) or (UTI89_C1931) or (UTI89_C2719) or (UTI89_C4844) or (UTI89_C3571) or (UTI89_C3077) or (UTI89_C2442 and UTI89_C4205) or (UTI89_C3320) or (UTI89_C2014) or (UTI89_C4586) or (UTI89_C4794) or (UTI89_C3562) or (UTI89_C3065) or (UTI89_C2761) or (UTI89_C4206 and UTI89_C4540) or (UTI89_C2718) or (UTI89_C4587) or (UTI89_C1755) or (UTI89_C2749) or (UTI89_C0674) or (UTI89_C2366) or (UTI89_C2751) or (UTI89_C4137) or (UTI89_C4207) or (UTI89_C2367) or (UTI89_C1756) or (UTI89_C4273) or (UTI89_C3971) or (UTI89_C1930) or (UTI89_C4544) or (UTI89_C4795) or (UTI89_C3066) or (UTI89_C3640) or (UTI89_C3565) or (UTI89_C4538) or (UTI89_C1929) or (UTI89_C2444) or (UTI89_C0370) or (UTI89_C3570) or (UTI89_C1754) or (UTI89_C2750) or (UTI89_C4001) or (UTI89_C4002) or (UTI89_C4539) or (UTI89_C4000) or (UTI89_C2715) or (UTI89_C3970) or (UTI89_C2365) or (UTI89_C3064) or (UTI89_C2017) or (UTI89_C0142) or (UTI89_C3321) or (UTI89_C2015) or (UTI89_C5022)
2. mannose-6-phosphate isomerase (MANNPISOM-RXN)
   D-mannopyranose 6-phosphate ⇌ β-D-fructofuranose 6-phosphate  (cytosol)
   Genes: UTI89_C1801

mannitol biosynthesis
1. mannose-6-phosphate isomerase (MANNPISOM-RXN)
   D-mannopyranose 6-phosphate ⇌ β-D-fructofuranose 6-phosphate  (cytosol)
   Genes: UTI89_C1801

mannitol degradation II
1. mannose-6-phosphate isomerase (MANNPISOM-RXN)
   D-mannopyranose 6-phosphate ⇌ β-D-fructofuranose 6-phosphate  (cytosol)
   Genes: UTI89_C1801

beta-(1,4)-mannan degradation
1. phosphomannomutase (PHOSMANMUT-RXN)
   α-D-mannose 1-phosphate ⇌ D-mannopyranose 6-phosphate  (cytosol)
   Genes: (UTI89_C2321) or (UTI89_C3608) or (UTI89_C0825)
2. mannose-6-phosphate isomerase (MANNPISOM-RXN)
   D-mannopyranose 6-phosphate ⇌ β-D-fructofuranose 6-phosphate  (cytosol)
   Genes: UTI89_C1801

PWY3O-1743
1. mannose-6-phosphate isomerase (MANNPISOM-RXN)
   D-mannopyranose 6-phosphate ⇌ β-D-fructofuranose 6-phosphate  (cytosol)
   Genes: UTI89_C1801

L-cysteine degradation III
1. 3-mercaptopyruvate:cyanide sulfurtransferase (MERCAPYSTRANS-RXN)
   2-oxo-3-sulfanylpropanoate + a reduced thioredoxin → hydrogen sulfide + an oxidized thioredoxin + pyruvate  (cytosol)
   Genes: UTI89_C2843

phenylmercury acetate degradation
1. Hg:NADP+ oxidoreductase (MERCURY-II-REDUCTASE-RXN)
   Hg2+ + NADPH → Hg0 + H+ + NADP+  (cytosol)
   Genes: UTI89_C4633

L-histidine degradation III
1. 5,10-methylene-tetrahydrofolate dehydrogenase; 5,10-methylene-tetrahydrofolate cyclohydrolase (METHENYLTHFCYCLOHYDRO-RXN)
   a 5,10-methenyltetrahydrofolate + H2O ⇌ H+ + an N10-formyltetrahydrofolate  (cytosol)
   Genes: UTI89_C0559

L-glutamate degradation VI (to pyruvate)
1. L-threo-3-Methylaspartate carboxy-aminomethylmutase (METHYLASPARTATE-MUTASE-RXN)
   (2S, 3S)-3-methylaspartate ⇌ L-glutamate  (cytosol)
   Genes: UTI89_C4577

conversion of succinate to propanoate
1. putative conserved protein (METHYLMALONYL-COA-MUT-RXN)
   (R)-methylmalonyl-CoA ⇌ succinyl-CoA  (cytosol)
   Genes: UTI89_C3303

propanoyl CoA degradation I
1. putative conserved protein (METHYLMALONYL-COA-MUT-RXN)
   (R)-methylmalonyl-CoA ⇌ succinyl-CoA  (cytosol)
   Genes: UTI89_C3303

S-methyl-5'-thioadenosine degradation I
1. methylthioadenosine nucleosidase (METHYLTHIOADENOSINE-NUCLEOSIDASE-RXN)
   S-methyl-5'-thioadenosine + H2O → 5-(methylsulfanyl)-D-ribose + adenine  (cytosol)
   Genes: UTI89_C0175

S-methyl-5'-thioadenosine degradation IV
1. methylthioadenosine nucleosidase (METHYLTHIOADENOSINE-NUCLEOSIDASE-RXN)
   S-methyl-5'-thioadenosine + H2O → 5-(methylsulfanyl)-D-ribose + adenine  (cytosol)
   Genes: UTI89_C0175

catechol degradation to beta-ketoadipate
1. starvation sensing protein RspA (MUCONATE-CYCLOISOMERASE-RXN)
   cis,cis-muconate + H+ → (+)-muconolactone  (cytosol)
   Genes: UTI89_C4552 and UTI89_C1768

myo-inositol biosynthesis
1. inositol monophosphatase (MYO-INOSITOL-1OR-4-MONOPHOSPHATASE-RXN)
   H2O + 1D-myo-inositol 3-monophosphate → myo-inositol + phosphate  (cytosol)
   Genes: (UTI89_C2855) or (UTI89_C1065)

N-acetylglucosamine degradation II
1. D-Mannitol:NAD+ 2-oxidoreductase (N-ACETYLGLUCOSAMINE-KINASE-RXN)
   N-Acetyl-D-glucosamine + ATP → N-acetyl-D-glucosamine 6-phosphate + H+ + ADP  (cytosol)
   Genes: UTI89_C1247 and UTI89_C4680

peptidoglycan biosynthesis I (meso-diaminopimelate containing)
1. UDP-N-acetylmuramoyl-L-alanyl-D-glutamyl-meso-2,6-diaminopimelyl-D-alanyl-D-alanine:undecaprenyl-phosphate transferase (PHOSNACMURPENTATRANS-RXN)
   UDP-N-acetyl-α-D-muramoyl-L-alanyl-γ-D-glutamyl-meso-2,6-diaminopimeloyl-D-alanyl-D-alanine + di-trans,octa-cis-undecaprenyl phosphate → undecaprenyldiphospho-N-acetylmuramoyl-L-alanyl-γ-D-glutamyl-meso-2,6-diaminopimeloyl-D-alanyl-D-alanine + UMP  (cytosol)
   Genes: UTI89_C0096
2. UDP-N-acetyl-D-glucosamine:N-acetylmuramoyl-L-alanyl-D-glutamyl-meso-2,6-diaminopimelyl-D-alanyl-D-alanine-diphosphoundecaprenol 4-β-N-acetylglucosaminlytransferase (NACGLCTRANS-RXN)
   undecaprenyldiphospho-N-acetylmuramoyl-L-alanyl-γ-D-glutamyl-meso-2,6-diaminopimeloyl-D-alanyl-D-alanine + UDP-N-acetyl-α-D-glucosamine ⇌ H+ + ditrans,octacis-undecaprenyldiphospho-[(N-acetyl-β-D-glucosaminyl)-(1,4)-]-N-acetyl-α-D-muramoyl-L-alanyl-γ-D-glutamyl-meso-2,6-diaminopimeloyl-D-alanyl-D-alanine + UDP  (cytosol)
   Genes: UTI89_C0099

NAD phosphorylation and transhydrogenation
1. probable inorganic polyphosphate/ATP-NAD kinase (NAD-KIN-RXN)
   NAD+ + ATP → H+ + NADP+ + ADP  (cytosol)
   Genes: UTI89_C2949
2. pyridine nucleotide transhydrogenase (TRANS-RXN0-277)
   NADPH [cytosol] + NAD+ [cytosol] + H+ [cytosol] ⇌ NADP+ [cytosol] + NADH [cytosol] + H+ [extracellular]
   Genes: (UTI89_C1790) or (UTI89_C1791)

mitochondrial NADPH production (yeast)
1. probable inorganic polyphosphate/ATP-NAD kinase (NAD-KIN-RXN)
   NAD+ + ATP → H+ + NADP+ + ADP  (cytosol)
   Genes: UTI89_C2949
2. NADH dehydrogenase (ubiquinone-8 ) (RXN0-5330)
   a ubiquinone + NADH + H+ → an ubiquinol + NAD+  (cytosol)
   Genes: (UTI89_C2560) or (UTI89_C2566) or (UTI89_C2563) or (UTI89_C2558) or (UTI89_C2561) or (UTI89_C2568) or (UTI89_C2557) or (UTI89_C2564) or (UTI89_C2567) or (UTI89_C2562) or (UTI89_C2556) or (UTI89_C2565) or (UTI89_C2559)

PWY-8148
1. probable inorganic polyphosphate/ATP-NAD kinase (NAD-KIN-RXN)
   NAD+ + ATP → H+ + NADP+ + ADP  (cytosol)
   Genes: UTI89_C2949

NAD phosphorylation and dephosphorylation
1. probable inorganic polyphosphate/ATP-NAD kinase (NAD-KIN-RXN)
   NAD+ + ATP → H+ + NADP+ + ADP  (cytosol)
   Genes: UTI89_C2949
2. pyridine nucleotide transhydrogenase (TRANS-RXN0-277)
   NADPH [cytosol] + NAD+ [cytosol] + H+ [cytosol] ⇌ NADP+ [cytosol] + NADH [cytosol] + H+ [extracellular]
   Genes: (UTI89_C1790) or (UTI89_C1791)

NADH to cytochrome bd oxidase electron transfer I
1. NADH dehydrogenase I (NADH-DEHYDROG-A-RXN)
   5 H+ [cytosol] + a ubiquinone [cytosol] + NADH [cytosol] ⇌ 4 H+ [extracellular] + NAD+ [cytosol] + an ubiquinol [cytosol]
   Genes: (UTI89_C2560) or (UTI89_C2563) or (UTI89_C2558) or (UTI89_C0327) or (UTI89_C2561) or (UTI89_C2568) or (UTI89_C2557) or (UTI89_C4809 and UTI89_C4620) or (UTI89_C1237) or (UTI89_C2562) or (UTI89_C2556) or (UTI89_C2565) or (UTI89_C2559) or (UTI89_C2566) or (UTI89_C2564) or (UTI89_C2567) or (UTI89_C0872) or (UTI89_C1220) or (UTI89_C3398)
2. cytochrome d terminal oxidase (RXN0-5266)
   2 an ubiquinol [cytosol] + dioxygen [cytosol] + 4 H+ [cytosol] → 4 H+ [extracellular] + 2 H2O [cytosol] + 2 a ubiquinone [cytosol]
   Genes: (UTI89_C1047) or (UTI89_C0727) or (UTI89_C0729) or (UTI89_C1046) or (UTI89_C3663)